Pyrimidine metabolism - Bradyrhizobium sp. BWC-3-1
KEGG pathway brah00240
Organism: Bradyrhizobium sp. BWC-3-1
Genes are placed on KEGG's reference pathway by orthology. The organism may not use every step.
Only part of this genome's gene assignments is listed here.
Class: Metabolism > Nucleotide metabolism

## Reactions
L-Glutamine => Carbamoyl phosphate. 2 ATP + L-Glutamine + HCO3- + H2O <=> 2 ADP + Orthophosphate + L-Glutamate + Carbamoyl phosphate (R00575, EC 6.3.5.5). Catalysed by carbamoyl-phosphate synthase large subunit: carB (RX329_06610); carbamoyl-phosphate synthase small subunit: carA (RX329_06640).
Orotate + 5-Phospho-alpha-D-ribose 1-diphosphate <=> Orotidine 5'-phosphate. Orotidine 5'-phosphate + Diphosphate <=> Orotate + 5-Phospho-alpha-D-ribose 1-diphosphate (R01870, EC 2.4.2.10). Catalysed by orotate phosphoribosyltransferase: pyrE (RX329_40055).
Orotidine 5'-phosphate => UMP. Orotidine 5'-phosphate <=> UMP + CO2 (R00965, EC 4.1.1.23). Catalysed by orotidine-5'-phosphate decarboxylase: pyrF (RX329_00765).
dUTP => dUMP. dUTP + H2O <=> dUMP + Diphosphate (R02100, EC 3.6.1.23). Catalysed by dUTP diphosphatase: dut (RX329_00370).
dTMP => dTDP. ATP + dTMP <=> ADP + dTDP (R02094, EC 2.7.4.9). Catalysed by dTMP kinase: tmk (RX329_22995).
UMP => Uridine. UMP + H2O <=> Uridine + Orthophosphate (R00963, EC 3.1.3.5). Catalysed by 5'/3'-nucleotidase: surE (RX329_21815).
dUMP => dUDP. ATP + dUMP <=> ADP + dUDP (R02098, EC 2.7.4.9). Catalysed by dTMP kinase: tmk.
dUMP => Deoxyuridine. dUMP + H2O <=> Deoxyuridine + Orthophosphate (R02102, EC 3.1.3.5). Catalysed by 5'/3'-nucleotidase: surE.
dTMP => Thymidine. dTMP + H2O <=> Thymidine + Orthophosphate (R01569, EC 3.1.3.5). Catalysed by 5'/3'-nucleotidase: surE.
dTTP => dTMP. dTTP + H2O <=> dTMP + Diphosphate (R11323, EC 3.6.1.9). Catalysed by nucleoside triphosphate diphosphatase: mazG (RX329_23125).
UTP => UMP. UTP + H2O <=> UMP + Diphosphate (R00662, EC 3.6.1.9). Catalysed by nucleoside triphosphate diphosphatase: mazG.
CTP => CMP. CTP + H2O <=> CMP + Diphosphate (R00515, EC 3.6.1.9). Catalysed by nucleoside triphosphate diphosphatase: mazG.
CMP => Cytidine. CMP + H2O <=> Cytidine + Orthophosphate (R00511, EC 3.1.3.5). Catalysed by 5'/3'-nucleotidase: surE.
dCMP => Deoxycytidine. dCMP + H2O <=> Deoxycytidine + Orthophosphate (R01664, EC 3.1.3.5). Catalysed by 5'/3'-nucleotidase: surE.
3'-UMP => Uridine. 3'-UMP + H2O <=> Uridine + Orthophosphate (R01877, EC 3.1.3.6). Catalysed by 5'/3'-nucleotidase: surE.
3'-CMP => Cytidine. 3'-CMP + H2O <=> Cytidine + Orthophosphate (R02370, EC 3.1.3.6). Catalysed by 5'/3'-nucleotidase: surE.
